Reactions with no subsystem in Zea mays (part 40 of 94)
Subsystem of v1 (niazchebuet/mazie_CH), a genome-scale metabolic model of Zea mays. It holds 2256 reactions and 3193 genes.

- Hydrogen Peroxide + Betanidin → 2 H2O + betanidin quinone in the  Mesophyll plastid. MR00598[q], encoded by LOC103641350 or LOC103642594 or LOC103641350 or LOC100381459 or LOC103641350 or GRMZM2G129775 or LOC103641350 or GRMZM2G363789 or LOC103641350 or LOC100280824 or LOC103641350 or LOC103638313 or LOC103641350 or LOC100283865 or LOC103641350 or LOC103635633 or LOC103641350 or LOC103635232 or LOC103641350 or LOC103635158 or LOC103641350 or GRMZM2G323182 or LOC103641350 or GRMZM2G045039 or LOC103641350 or LOC100273989 or LOC103641350 or LOC100382200 or LOC103641350 or AC198597.4_FGP001 or LOC103641350 or LOC100502415 or LOC103641350 or LOC100101532 or LOC103641350 or LOC100280551 or LOC103641350 or LOC100284887 or LOC103641350 or GRMZM2G702176 or LOC103641350 or LOC100216881 or LOC103641350 or GRMZM2G028219 or LOC103641350 or LOC103628533 or LOC103641350 or LOC103627003 or LOC103641350 or LOC100285457 or LOC103641350 or AC205591.4_FGP006 or LOC103641350 or LOC100136880 or LOC103641350 or GRMZM2G019965 or LOC103641350 or AC230013.2_FGP002 or LOC103641350 or LOC100037794 or LOC103641350 or LOC103651099 or LOC103641350 or LOC778438 or LOC103641350 or LOC103650368 or LOC103641350 or LOC100384248 or LOC103641350 or LOC103651934 or LOC103641350 or LOC103648044 or LOC103641350 or LOC103648043 or LOC103641350 or LOC103648040 or LOC103641350 or LOC103647881 or LOC103641350 or LOC103647879 or LOC103641350 or LOC100275926 or LOC103641350 or LOC103646020 or LOC103641350 or GRMZM2G131525 or LOC103641350 or LOC103645320 or LOC103641350 or GRMZM2G149511 or LOC103641350 or LOC103643238 or LOC103641350 or LOC100193740 or LOC103641350 or LOC100273221 or LOC103641350 or LOC100217011 or LOC103641350 or LOC103641348 or LOC103641350 or LOC103642599 or LOC103641350 or GRMZM2G050883 or LOC103641350 or LOC103641351 or LOC103641350 or GRMZM2G022828 or LOC103641350 or GRMZM2G326222 or LOC103641350 or AC205413.4_FGP002 or LOC103641350 or AC205413.4_FGP003 or LOC103641350 or AC205413.4_FGP001 or LOC103641350 or LOC100281950 or LOC103641350 or LOC100282326 or LOC103641350 or LOC100382033 or LOC103641350 or GRMZM2G332922 or LOC103641350 or LOC100273055 or LOC103641350 or LOC103641859 or LOC103641350 or LOC103642084 or LOC103641350 or LOC100193723 or LOC103641350 or LOC103637804 or LOC103641350 or GRMZM2G438129 or LOC103641350 or LOC100280862 or LOC103641350 or LOC100381507 or LOC103641350 or LOC103640022 or LOC103641350 or LOC103640151 or LOC103641350 or LOC103640218 or LOC103641350 or LOC103638909 or LOC103641350 or LOC103639086 or LOC103641350 or LOC100281052 or LOC103641350 or LOC103639279 or LOC103641350 or GRMZM2G011708 or LOC103641350 or LOC103639570 or LOC103641350 or LOC100276245 or LOC103641350 or LOC107457598 or LOC103641350 or LOC100216875 or LOC103641350 or LOC103636702 or LOC103641350 or LOC103634799 or LOC103641350 or LOC100285274 or LOC103641350 or LOC100285056 or LOC103641350 or LOC103635254 or LOC103641350 or LOC103637120 or LOC103641350 or AC208341.4_FGP007 or LOC103641350 or LOC103635713 or LOC103641350 or LOC100191807 or LOC103641350 or LOC100194008 or LOC103641350 or GRMZM2G043855 or LOC103641350 or LOC100501644 or LOC103641350 or GRMZM2G138450 or LOC103641350 or LOC107457593 or LOC103641350 or GRMZM2G316256 or LOC103641350 or LOC103632885 or LOC103641350 or LOC100282411 or LOC103641350 or LOC103633187 or LOC103641350 or LOC103633479 or LOC103641350 or LOC100284334 or LOC103641350 or LOC103633480 or LOC103641350 or LOC103634415 or LOC103641350 or LOC103633481 or LOC103641350 or LOC103634416 or LOC103641350 or LOC103633483 or LOC103641350 or LOC103633485 or LOC103641350 or LOC100125639 or LOC103641350 or LOC100383323 or LOC103641350 or PER42 or LOC103641350 or LOC103633557 or LOC103641350 or LOC103628960 or LOC103641350 or LOC100384121 or LOC103641350 or LOC100384121 or LOC103641350 or LOC100384121 or LOC103641350 or LOC103629160 or LOC103641350 or LOC101027254 or LOC103641350 or LOC100383495 or LOC103641350 or LOC100216922 or LOC103641350 or LOC100191217 or LOC103641350 or LOC542505 or LOC103641350 or LOC100273479 or LOC103641350 or LOC107548102 or LOC103641350 or LOC100284675 or LOC103641350 or GRMZM2G093346 or LOC103641350 or LOC100285899 or LOC103641350 or LOC100285260 or LOC103641350 or LOC103626198 or LOC103641350 or LOC100193636 or LOC103641350 or LOC100216995 or LOC103641350 or LOC100283382 or LOC103641350 or LOC103626369 or LOC103641350 or LOC100281286 or LOC103641350 or LOC100286338 or LOC103641350 or LOC100279673 or LOC103641350 or LOC107546759 or LOC103641350 or LOC100384634 or LOC103641350 or LOC100283135 or LOC103641350 or LOC103627634 or LOC103641350 or LOC100279575 or LOC103641350 or AC197714.3_FGP004 or LOC103641350 or AC205154.3_FGP005 or LOC103641350 or LOC100282284 or LOC103641350 or AC197758.3_FGP004 or LOC103641350 or LOC103654460 or LOC103641350 or LOC100193965 or LOC103641350 or LOC100191769 or LOC103641350 or LOC100192080 or LOC103641350 or LOC103649560 or LOC103641350 or LOC103649832 or LOC103641350 or LOC100282124 or LOC103641350 or LOC100281032 or LOC103641350 or LOC103650080 or LOC103641350 or LOC100285894 or LOC103641350 or LOC542029 or LOC103641350 or LOC100273283 or LOC103641350 or LOC103650629 or LOC103641350 or LOC100194341 or LOC103641350 or LOC100192761 or LOC103641350 or LOC100193144 or LOC103641350 or LOC100285877 or LOC103641350 or AC210003.2_FGP004 or LOC103641350 or LOC103645835 or LOC103641350 or GRMZM2G156227 or LOC103641350 or LOC542464 or LOC103641350 or LOC100194034 or LOC103641350 or LOC100279351 or LOC103641350 or LOC100193733 or LOC103641350 or LOC109939355 or LOC103641350 or LOC100526753 or LOC103641350 or LOC100285655 or LOC103641350 or LOC100194161 or LOC103641350 or LOC100216859 or LOC103641350 or LOC100273315 or LOC103641350 or LOC103647239 or LOC103641350 or GRMZM2G557799 or LOC103641350 or LOC103647558 or LOC103641350 or AC211164.5_FGP004 or LOC103641350 or GRMZM2G171561 or LOC103641350 or LOC103647877 or LOC103641350 or PER66 or LOC103641350 or LOC100384441 or LOC103641350 or LOC542476 or LOC103641350 or LOC103648038 or LOC103641350 or LOC100216644 or LOC103641350 or LOC100191905 or LOC103641350 or LOC103631733 or LOC103641350 or LOC103633271 or LOC103641350 or LOC100192603 or LOC103641350 or LOC100280077 or LOC103641350 or LOC100285887 or LOC103641350 or LOC103634577 or LOC103641350 or LOC100281158 or LOC103641350 or LOC542571 or LOC103641350 or GRMZM2G004984 or LOC103641350 or LOC103635381 or LOC103641350 or LOC103635393 or LOC103641350 or LOC100272496 or LOC103641350 or LOC100216632 or LOC103641350 or LOC103637680 or LOC103641350 or GRMZM2G171110 or LOC103641350 or LOC100282431 or LOC103641350 or AC186603.6_FGP003 or LOC103641350 or LOC100272877 or LOC103641350 or LOC100382484 or LOC103641350 or LOC100383462 or LOC103641350 or LOC100192482 or LOC103641350 or LOC103643121 or LOC103641350 or LOC100282342 or LOC103641350 or LOC100272764 or LOC103641350 or LOC542104 or LOC103641350 or LOC103644044 or LOC103641350 or LOC100382459 or LOC103642594 or LOC100381459 or LOC103642594 or GRMZM2G129775 or LOC103642594 or GRMZM2G363789 or LOC103642594 or LOC100280824 or LOC103642594 or LOC103638313 or LOC103642594 or LOC100283865 or LOC103642594 or LOC103635633 or LOC103642594 or LOC103635232 or LOC103642594 or LOC103635158 or LOC103642594 or GRMZM2G323182 or LOC103642594 or GRMZM2G045039 or LOC103642594 or LOC100273989 or LOC103642594 or LOC100382200 or LOC103642594 or AC198597.4_FGP001 or LOC103642594 or LOC100502415 or LOC103642594 or LOC100101532 or LOC103642594 or LOC100280551 or LOC103642594 or LOC100284887 or LOC103642594 or GRMZM2G702176 or LOC103642594 or LOC100216881 or LOC103642594 or GRMZM2G028219 or LOC103642594 or LOC103628533 or LOC103642594 or LOC103627003 or LOC103642594 or LOC100285457 or LOC103642594 or AC205591.4_FGP006 or LOC103642594 or LOC100136880 or LOC103642594 or GRMZM2G019965 or LOC103642594 or AC230013.2_FGP002 or LOC103642594 or LOC100037794 or LOC103642594 or LOC103651099 or LOC103642594 or LOC778438 or LOC103642594 or LOC103650368 or LOC103642594 or LOC100384248 or LOC103642594 or LOC103651934 or LOC103642594 or LOC103648044 or LOC103642594 or LOC103648043 or LOC103642594 or LOC103648040 or LOC103642594 or LOC103647881 or LOC103642594 or LOC103647879 or LOC103642594 or LOC100275926 or LOC103642594 or LOC103646020 or LOC103642594 or GRMZM2G131525 or LOC103642594 or LOC103645320 or LOC103642594 or GRMZM2G149511 or LOC103642594 or LOC103643238 or LOC103642594 or LOC100193740 or LOC103642594 or LOC100273221 or LOC103642594 or LOC100217011 or LOC103642594 or LOC103641348 or LOC103642594 or LOC103642599 or LOC103642594 or GRMZM2G050883 or LOC103642594 or LOC103641351 or LOC103642594 or GRMZM2G022828 or LOC103642594 or GRMZM2G326222 or LOC103642594 or AC205413.4_FGP002 or LOC103642594 or AC205413.4_FGP003 or LOC103642594 or AC205413.4_FGP001 or LOC103642594 or LOC100281950 or LOC103642594 or LOC100282326 or LOC103642594 or LOC100382033 or LOC103642594 or GRMZM2G332922 or LOC103642594 or LOC100273055 or LOC103642594 or LOC103641859 or LOC103642594 or LOC103642084 or LOC103642594 or LOC100193723 or LOC103642594 or LOC103637804 or LOC103642594 or GRMZM2G438129 or LOC103642594 or LOC100280862 or LOC103642594 or LOC100381507 or LOC103642594 or LOC103640022 or LOC103642594 or LOC103640151 or LOC103642594 or LOC103640218 or LOC103642594 or LOC103638909 or LOC103642594 or LOC103639086 or LOC103642594 or LOC100281052 or LOC103642594 or LOC103639279 or LOC103642594 or GRMZM2G011708 or LOC103642594 or LOC103639570 or LOC103642594 or LOC100276245 or LOC103642594 or LOC107457598 or LOC103642594 or LOC100216875 or LOC103642594 or LOC103636702 or LOC103642594 or LOC103634799 or LOC103642594 or LOC100285274 or LOC103642594 or LOC100285056 or LOC103642594 or LOC103635254 or LOC103642594 or LOC103637120 or LOC103642594 or AC208341.4_FGP007 or LOC103642594 or LOC103635713 or LOC103642594 or LOC100191807 or LOC103642594 or LOC100194008 or LOC103642594 or GRMZM2G043855 or LOC103642594 or LOC100501644 or LOC103642594 or GRMZM2G138450 or LOC103642594 or LOC107457593 or LOC103642594 or GRMZM2G316256 or LOC103642594 or LOC103632885 or LOC103642594 or LOC100282411 or LOC103642594 or LOC103633187 or LOC103642594 or LOC103633479 or LOC103642594 or LOC100284334 or LOC103642594 or LOC103633480 or LOC103642594 or LOC103634415 or LOC103642594 or LOC103633481 or LOC103642594 or LOC103634416 or LOC103642594 or LOC103633483 or LOC103642594 or LOC103633485 or LOC103642594 or LOC100125639 or LOC103642594 or LOC100383323 or LOC103642594 or PER42 or LOC103642594 or LOC103633557 or LOC103642594 or LOC103628960 or LOC103642594 or LOC100384121 or LOC103642594 or LOC100384121 or LOC103642594 or LOC100384121 or LOC103642594 or LOC103629160 or LOC103642594 or LOC101027254 or LOC103642594 or LOC100383495 or LOC103642594 or LOC100216922 or LOC103642594 or LOC100191217 or LOC103642594 or LOC542505 or LOC103642594 or LOC100273479 or LOC103642594 or LOC107548102 or LOC103642594 or LOC100284675 or LOC103642594 or GRMZM2G093346 or LOC103642594 or LOC100285899 or LOC103642594 or LOC100285260 or LOC103642594 or LOC103626198 or LOC103642594 or LOC100193636 or LOC103642594 or LOC100216995 or LOC103642594 or LOC100283382 or LOC103642594 or LOC103626369 or LOC103642594 or LOC100281286 or LOC103642594 or LOC100286338 or LOC103642594 or LOC100279673 or LOC103642594 or LOC107546759 or LOC103642594 or LOC100384634 or LOC103642594 or LOC100283135 or LOC103642594 or LOC103627634 or LOC103642594 or LOC100279575 or LOC103642594 or AC197714.3_FGP004 or LOC103642594 or AC205154.3_FGP005 or LOC103642594 or LOC100282284 or LOC103642594 or AC197758.3_FGP004 or LOC103642594 or LOC103654460 or LOC103642594 or LOC100193965 or LOC103642594 or LOC100191769 or LOC103642594 or LOC100192080 or LOC103642594 or LOC103649560 or LOC103642594 or LOC103649832 or LOC103642594 or LOC100282124 or LOC103642594 or LOC100281032 or LOC103642594 or LOC103650080 or LOC103642594 or LOC100285894 or LOC103642594 or LOC542029 or LOC103642594 or LOC100273283 or LOC103642594 or LOC103650629 or LOC103642594 or LOC100194341 or LOC103642594 or LOC100192761 or LOC103642594 or LOC100193144 or LOC103642594 or LOC100285877 or LOC103642594 or AC210003.2_FGP004 or LOC103642594 or LOC103645835 or LOC103642594 or GRMZM2G156227 or LOC103642594 or LOC542464 or LOC103642594 or LOC100194034 or LOC103642594 or LOC100279351 or LOC103642594 or LOC100193733 or LOC103642594 or LOC109939355 or LOC103642594 or LOC100526753 or LOC103642594 or LOC100285655 or LOC103642594 or LOC100194161 or LOC103642594 or LOC100216859 or LOC103642594 or LOC100273315 or LOC103642594 or LOC103647239 or LOC103642594 or GRMZM2G557799 or LOC103642594 or LOC103647558 or LOC103642594 or AC211164.5_FGP004 or LOC103642594 or GRMZM2G171561 or LOC103642594 or LOC103647877 or LOC103642594 or PER66 or LOC103642594 or LOC100384441 or LOC103642594 or LOC542476 or LOC103642594 or LOC103648038 or LOC103642594 or LOC100216644 or LOC103642594 or LOC100191905 or LOC103642594 or LOC103631733 or LOC103642594 or LOC103633271 or LOC103642594 or LOC100192603 or LOC103642594 or LOC100280077 or LOC103642594 or LOC100285887 or LOC103642594 or LOC103634577 or LOC103642594 or LOC100281158 or LOC103642594 or LOC542571 or LOC103642594 or GRMZM2G004984 or LOC103642594 or LOC103635381 or LOC103642594 or LOC103635393 or LOC103642594 or LOC100272496 or LOC103642594 or LOC100216632 or LOC103642594 or LOC103637680 or LOC103642594 or GRMZM2G171110 or LOC103642594 or LOC100282431 or LOC103642594 or AC186603.6_FGP003 or LOC103642594 or LOC100272877 or LOC103642594 or LOC100382484 or LOC103642594 or LOC100383462 or LOC103642594 or LOC100192482 or LOC103642594 or LOC103643121 or LOC103642594 or LOC100282342 or LOC103642594 or LOC100272764 or LOC103642594 or LOC542104 or LOC103642594 or LOC103644044 or LOC103642594 or LOC100382459 or LOC100381459 or GRMZM2G129775 or LOC100381459 or GRMZM2G363789 or LOC100381459 or LOC100280824 or LOC100381459 or LOC103638313 or LOC100381459 or LOC100283865 or LOC100381459 or LOC103635633 or LOC100381459 or LOC103635232 or LOC100381459 or LOC103635158 or LOC100381459 or GRMZM2G323182 or LOC100381459 or GRMZM2G045039 or LOC100381459 or LOC100273989 or LOC100381459 or LOC100382200 or LOC100381459 or AC198597.4_FGP001 or LOC100381459 or LOC100502415 or LOC100381459 or LOC100101532 or LOC100381459 or LOC100280551 or LOC100381459 or LOC100284887 or LOC100381459 or GRMZM2G702176 or LOC100381459 or LOC100216881 or LOC100381459 or GRMZM2G028219 or LOC100381459 or LOC103628533 or LOC100381459 or LOC103627003 or LOC100381459 or LOC100285457 or LOC100381459 or AC205591.4_FGP006 or LOC100381459 or LOC100136880 or LOC100381459 or GRMZM2G019965 or LOC100381459 or AC230013.2_FGP002 or LOC100381459 or LOC100037794 or LOC100381459 or LOC103651099 or LOC100381459 or LOC778438 or LOC100381459 or LOC103650368 or LOC100381459 or LOC100384248 or LOC100381459 or LOC103651934 or LOC100381459 or LOC103648044 or LOC100381459 or LOC103648043 or LOC100381459 or LOC103648040 or LOC100381459 or LOC103647881 or LOC100381459 or LOC103647879 or LOC100381459 or LOC100275926 or LOC100381459 or LOC103646020 or LOC100381459 or GRMZM2G131525 or LOC100381459 or LOC103645320 or LOC100381459 or GRMZM2G149511 or LOC100381459 or LOC103643238 or LOC100381459 or LOC100193740 or LOC100381459 or LOC100273221 or LOC100381459 or LOC100217011 or LOC100381459 or LOC103641348 or LOC100381459 or LOC103642599 or LOC100381459 or GRMZM2G050883 or LOC100381459 or LOC103641351 or LOC100381459 or GRMZM2G022828 or LOC100381459 or GRMZM2G326222 or LOC100381459 or AC205413.4_FGP002 or LOC100381459 or AC205413.4_FGP003 or LOC100381459 or AC205413.4_FGP001 or LOC100381459 or LOC100281950 or LOC100381459 or LOC100282326 or LOC100381459 or LOC100382033 or LOC100381459 or GRMZM2G332922 or LOC100381459 or LOC100273055 or LOC100381459 or LOC103641859 or LOC100381459 or LOC103642084 or LOC100381459 or LOC100193723 or LOC100381459 or LOC103637804 or LOC100381459 or GRMZM2G438129 or LOC100381459 or LOC100280862 or LOC100381459 or LOC100381507 or LOC100381459 or LOC103640022 or LOC100381459 or LOC103640151 or LOC100381459 or LOC103640218 or LOC100381459 or LOC103638909 or LOC100381459 or LOC103639086 or LOC100381459 or LOC100281052 or LOC100381459 or LOC103639279 or LOC100381459 or GRMZM2G011708 or LOC100381459 or LOC103639570 or LOC100381459 or LOC100276245 or LOC100381459 or LOC107457598 or LOC100381459 or LOC100216875 or LOC100381459 or LOC103636702 or LOC100381459 or LOC103634799 or LOC100381459 or LOC100285274 or LOC100381459 or LOC100285056 or LOC100381459 or LOC103635254 or LOC100381459 or LOC103637120 or LOC100381459 or AC208341.4_FGP007 or LOC100381459 or LOC103635713 or LOC100381459 or LOC100191807 or LOC100381459 or LOC100194008 or LOC100381459 or GRMZM2G043855 or LOC100381459 or LOC100501644 or LOC100381459 or GRMZM2G138450 or LOC100381459 or LOC107457593 or LOC100381459 or GRMZM2G316256 or LOC100381459 or LOC103632885 or LOC100381459 or LOC100282411 or LOC100381459 or LOC103633187 or LOC100381459 or LOC103633479 or LOC100381459 or LOC100284334 or LOC100381459 or LOC103633480 or LOC100381459 or LOC103634415 or LOC100381459 or LOC103633481 or LOC100381459 or LOC103634416 or LOC100381459 or LOC103633483 or LOC100381459 or LOC103633485 or LOC100381459 or LOC100125639 or LOC100381459 or LOC100383323 or LOC100381459 or PER42 or LOC100381459 or LOC103633557 or LOC100381459 or LOC103628960 or LOC100381459 or LOC100384121 or LOC100381459 or LOC100384121 or LOC100381459 or LOC100384121 or LOC100381459 or LOC103629160 or LOC100381459 or LOC101027254 or LOC100381459 or LOC100383495 or LOC100381459 or LOC100216922 or LOC100381459 or LOC100191217 or LOC100381459 or LOC542505 or LOC100381459 or LOC100273479 or LOC100381459 or LOC107548102 or LOC100381459 or LOC100284675 or LOC100381459 or GRMZM2G093346 or LOC100381459 or LOC100285899 or LOC100381459 or LOC100285260 or LOC100381459 or LOC103626198 or LOC100381459 or LOC100193636 or LOC100381459 or LOC100216995 or LOC100381459 or LOC100283382 or LOC100381459 or LOC103626369 or LOC100381459 or LOC100281286 or LOC100381459 or LOC100286338 or LOC100381459 or LOC100279673 or LOC100381459 or LOC107546759 or LOC100381459 or LOC100384634 or LOC100381459 or LOC100283135 or LOC100381459 or LOC103627634 or LOC100381459 or LOC100279575 or LOC100381459 or AC197714.3_FGP004 or LOC100381459 or AC205154.3_FGP005 or LOC100381459 or LOC100282284 or LOC100381459 or AC197758.3_FGP004 or LOC100381459 or LOC103654460 or LOC100381459 or LOC100193965 or LOC100381459 or LOC100191769 or LOC100381459 or LOC100192080 or LOC100381459 or LOC103649560 or LOC100381459 or LOC103649832 or LOC100381459 or LOC100282124 or LOC100381459 or LOC100281032 or LOC100381459 or LOC103650080 or LOC100381459 or LOC100285894 or LOC100381459 or LOC542029 or LOC100381459 or LOC100273283 or LOC100381459 or LOC103650629 or LOC100381459 or LOC100194341 or LOC100381459 or LOC100192761 or LOC100381459 or LOC100193144 or LOC100381459 or LOC100285877 or LOC100381459 or AC210003.2_FGP004 or LOC100381459 or LOC103645835 or LOC100381459 or GRMZM2G156227 or LOC100381459 or LOC542464 or LOC100381459 or LOC100194034 or LOC100381459 or LOC100279351 or LOC100381459 or LOC100193733 or LOC100381459 or LOC109939355 or LOC100381459 or LOC100526753 or LOC100381459 or LOC100285655 or LOC100381459 or LOC100194161 or LOC100381459 or LOC100216859 or LOC100381459 or LOC100273315 or LOC100381459 or LOC103647239 or LOC100381459 or GRMZM2G557799 or LOC100381459 or LOC103647558 or LOC100381459 or AC211164.5_FGP004 or LOC100381459 or GRMZM2G171561 or LOC100381459 or LOC103647877 or LOC100381459 or PER66 or LOC100381459 or LOC100384441 or LOC100381459 or LOC542476 or LOC100381459 or LOC103648038 or LOC100381459 or LOC100216644 or LOC100381459 or LOC100191905 or LOC100381459 or LOC103631733 or LOC100381459 or LOC103633271 or LOC100381459 or LOC100192603 or LOC100381459 or LOC100280077 or LOC100381459 or LOC100285887 or LOC100381459 or LOC103634577 or LOC100381459 or LOC100281158 or LOC100381459 or LOC542571 or LOC100381459 or GRMZM2G004984 or LOC100381459 or LOC103635381 or LOC100381459 or LOC103635393 or LOC100381459 or LOC100272496 or LOC100381459 or LOC100216632 or LOC100381459 or LOC103637680 or LOC100381459 or GRMZM2G171110 or LOC100381459 or LOC100282431 or LOC100381459 or AC186603.6_FGP003 or LOC100381459 or LOC100272877 or LOC100381459 or LOC100382484 or LOC100381459 or LOC100383462 or LOC100381459 or LOC100192482 or LOC100381459 or LOC103643121 or LOC100381459 or LOC100282342 or LOC100381459 or LOC100272764 or LOC100381459 or LOC542104 or LOC100381459 or LOC103644044 or LOC100381459 or LOC100382459 or GRMZM2G129775 or GRMZM2G363789 or GRMZM2G129775 or LOC100280824 or GRMZM2G129775 or LOC103638313 or GRMZM2G129775 or LOC100283865 or GRMZM2G129775 or LOC103635633 or GRMZM2G129775 or LOC103635232 or GRMZM2G129775 or LOC103635158 or GRMZM2G129775 or GRMZM2G323182 or GRMZM2G129775 or GRMZM2G045039 or GRMZM2G129775 or LOC100273989 or GRMZM2G129775 or LOC100382200 or GRMZM2G129775 or AC198597.4_FGP001 or GRMZM2G129775 or LOC100502415 or GRMZM2G129775 or LOC100101532 or GRMZM2G129775 or LOC100280551 or GRMZM2G129775 or LOC100284887 or GRMZM2G129775 or GRMZM2G702176 or GRMZM2G129775 or LOC100216881 or GRMZM2G129775 or GRMZM2G028219 or GRMZM2G129775 or LOC103628533 or GRMZM2G129775 or LOC103627003 or GRMZM2G129775 or LOC100285457 or GRMZM2G129775 or AC205591.4_FGP006 or GRMZM2G129775 or LOC100136880 or GRMZM2G129775 or GRMZM2G019965 or GRMZM2G129775 or AC230013.2_FGP002 or GRMZM2G129775 or LOC100037794 or GRMZM2G129775 or LOC103651099 or GRMZM2G129775 or LOC778438 or GRMZM2G129775 or LOC103650368 or GRMZM2G129775 or LOC100384248 or GRMZM2G129775 or LOC103651934 or GRMZM2G129775 or LOC103648044 or GRMZM2G129775 or LOC103648043 or GRMZM2G129775 or LOC103648040 or GRMZM2G129775 or LOC103647881 or GRMZM2G129775 or LOC103647879 or GRMZM2G129775 or LOC100275926 or GRMZM2G129775 or LOC103646020 or GRMZM2G129775 or GRMZM2G131525 or GRMZM2G129775 or LOC103645320 or GRMZM2G129775 or GRMZM2G149511 or GRMZM2G129775 or LOC103643238 or GRMZM2G129775 or LOC100193740 or GRMZM2G129775 or LOC100273221 or GRMZM2G129775 or LOC100217011 or GRMZM2G129775 or LOC103641348 or GRMZM2G129775 or LOC103642599 or GRMZM2G129775 or GRMZM2G050883 or GRMZM2G129775 or LOC103641351 or GRMZM2G129775 or GRMZM2G022828 or GRMZM2G129775 or GRMZM2G326222 or GRMZM2G129775 or AC205413.4_FGP002 or GRMZM2G129775 or AC205413.4_FGP003 or GRMZM2G129775 or AC205413.4_FGP001 or GRMZM2G129775 or LOC100281950 or GRMZM2G129775 or LOC100282326 or GRMZM2G129775 or LOC100382033 or GRMZM2G129775 or GRMZM2G332922 or GRMZM2G129775 or LOC100273055 or GRMZM2G129775 or LOC103641859 or GRMZM2G129775 or LOC103642084 or GRMZM2G129775 or LOC100193723 or GRMZM2G129775 or LOC103637804 or GRMZM2G129775 or GRMZM2G438129 or GRMZM2G129775 or LOC100280862 or GRMZM2G129775 or LOC100381507 or GRMZM2G129775 or LOC103640022 or GRMZM2G129775 or LOC103640151 or GRMZM2G129775 or LOC103640218 or GRMZM2G129775 or LOC103638909 or GRMZM2G129775 or LOC103639086 or GRMZM2G129775 or LOC100281052 or GRMZM2G129775 or LOC103639279 or GRMZM2G129775 or GRMZM2G011708 or GRMZM2G129775 or LOC103639570 or GRMZM2G129775 or LOC100276245 or GRMZM2G129775 or LOC107457598 or GRMZM2G129775 or LOC100216875 or GRMZM2G129775 or LOC103636702 or GRMZM2G129775 or LOC103634799 or GRMZM2G129775 or LOC100285274 or GRMZM2G129775 or LOC100285056 or GRMZM2G129775 or LOC103635254 or GRMZM2G129775 or LOC103637120 or GRMZM2G129775 or AC208341.4_FGP007 or GRMZM2G129775 or LOC103635713 or GRMZM2G129775 or LOC100191807 or GRMZM2G129775 or LOC100194008 or GRMZM2G129775 or GRMZM2G043855 or GRMZM2G129775 or LOC100501644 or GRMZM2G129775 or GRMZM2G138450 or GRMZM2G129775 or LOC107457593 or GRMZM2G129775 or GRMZM2G316256 or GRMZM2G129775 or LOC103632885 or GRMZM2G129775 or LOC100282411 or GRMZM2G129775 or LOC103633187 or GRMZM2G129775 or LOC103633479 or GRMZM2G129775 or LOC100284334 or GRMZM2G129775 or LOC103633480 or GRMZM2G129775 or LOC103634415 or GRMZM2G129775 or LOC103633481 or GRMZM2G129775 or LOC103634416 or GRMZM2G129775 or LOC103633483 or GRMZM2G129775 or LOC103633485 or GRMZM2G129775 or LOC100125639 or GRMZM2G129775 or LOC100383323 or GRMZM2G129775 or PER42 or GRMZM2G129775 or LOC103633557 or GRMZM2G129775 or LOC103628960 or GRMZM2G129775 or LOC100384121 or GRMZM2G129775 or LOC100384121 or GRMZM2G129775 or LOC100384121 or GRMZM2G129775 or LOC103629160 or GRMZM2G129775 or LOC101027254 or GRMZM2G129775 or LOC100383495 or GRMZM2G129775 or LOC100216922 or GRMZM2G129775 or LOC100191217 or GRMZM2G129775 or LOC542505 or GRMZM2G129775 or LOC100273479 or GRMZM2G129775 or LOC107548102 or GRMZM2G129775 or LOC100284675 or GRMZM2G129775 or GRMZM2G093346 or GRMZM2G129775 or LOC100285899 or GRMZM2G129775 or LOC100285260 or GRMZM2G129775 or LOC103626198 or GRMZM2G129775 or LOC100193636 or GRMZM2G129775 or LOC100216995 or GRMZM2G129775 or LOC100283382 or GRMZM2G129775 or LOC103626369 or GRMZM2G129775 or LOC100281286 or GRMZM2G129775 or LOC100286338 or GRMZM2G129775 or LOC100279673 or GRMZM2G129775 or LOC107546759 or GRMZM2G129775 or LOC100384634 or GRMZM2G129775 or LOC100283135 or GRMZM2G129775 or LOC103627634 or GRMZM2G129775 or LOC100279575 or GRMZM2G129775 or AC197714.3_FGP004 or GRMZM2G129775 or AC205154.3_FGP005 or GRMZM2G129775 or LOC100282284 or GRMZM2G129775 or AC197758.3_FGP004 or GRMZM2G129775 or LOC103654460 or GRMZM2G129775 or LOC100193965 or GRMZM2G129775 or LOC100191769 or GRMZM2G129775 or LOC100192080 or GRMZM2G129775 or LOC103649560 or GRMZM2G129775 or LOC103649832 or GRMZM2G129775 or LOC100282124 or GRMZM2G129775 or LOC100281032 or GRMZM2G129775 or LOC103650080 or GRMZM2G129775 or LOC100285894 or GRMZM2G129775 or LOC542029 or GRMZM2G129775 or LOC100273283 or GRMZM2G129775 or LOC103650629 or GRMZM2G129775 or LOC100194341 or GRMZM2G129775 or LOC100192761 or GRMZM2G129775 or LOC100193144 or GRMZM2G129775 or LOC100285877 or GRMZM2G129775 or AC210003.2_FGP004 or GRMZM2G129775 or LOC103645835 or GRMZM2G129775 or GRMZM2G156227 or GRMZM2G129775 or LOC542464 or GRMZM2G129775 or LOC100194034 or GRMZM2G129775 or LOC100279351 or GRMZM2G129775 or LOC100193733 or GRMZM2G129775 or LOC109939355 or GRMZM2G129775 or LOC100526753 or GRMZM2G129775 or LOC100285655 or GRMZM2G129775 or LOC100194161 or GRMZM2G129775 or LOC100216859 or GRMZM2G129775 or LOC100273315 or GRMZM2G129775 or LOC103647239 or GRMZM2G129775 or GRMZM2G557799 or GRMZM2G129775 or LOC103647558 or GRMZM2G129775 or AC211164.5_FGP004 or GRMZM2G129775 or GRMZM2G171561 or GRMZM2G129775 or LOC103647877 or GRMZM2G129775 or PER66 or GRMZM2G129775 or LOC100384441 or GRMZM2G129775 or LOC542476 or GRMZM2G129775 or LOC103648038 or GRMZM2G129775 or LOC100216644 or GRMZM2G129775 or LOC100191905 or GRMZM2G129775 or LOC103631733 or GRMZM2G129775 or LOC103633271 or GRMZM2G129775 or LOC100192603 or GRMZM2G129775 or LOC100280077 or GRMZM2G129775 or LOC100285887 or GRMZM2G129775 or LOC103634577 or GRMZM2G129775 or LOC100281158 or GRMZM2G129775 or LOC542571 or GRMZM2G129775 or GRMZM2G004984 or GRMZM2G129775 or LOC103635381 or GRMZM2G129775 or LOC103635393 or GRMZM2G129775 or LOC100272496 or GRMZM2G129775 or LOC100216632 or GRMZM2G129775 or LOC103637680 or GRMZM2G129775 or GRMZM2G171110 or GRMZM2G129775 or LOC100282431 or GRMZM2G129775 or AC186603.6_FGP003 or GRMZM2G129775 or LOC100272877 or GRMZM2G129775 or LOC100382484 or GRMZM2G129775 or LOC100383462 or GRMZM2G129775 or LOC100192482 or GRMZM2G129775 or LOC103643121 or GRMZM2G129775 or LOC100282342 or GRMZM2G129775 or LOC100272764 or GRMZM2G129775 or LOC542104 or GRMZM2G129775 or LOC103644044 or GRMZM2G129775 or LOC100382459 or GRMZM2G363789 or LOC100280824 or GRMZM2G363789 or LOC103638313 or GRMZM2G363789 or LOC100283865 or GRMZM2G363789 or LOC103635633 or GRMZM2G363789 or LOC103635232 or GRMZM2G363789 or LOC103635158 or GRMZM2G363789 or GRMZM2G323182 or GRMZM2G363789 or GRMZM2G045039 or GRMZM2G363789 or LOC100273989 or GRMZM2G363789 or LOC100382200 or GRMZM2G363789 or AC198597.4_FGP001 or GRMZM2G363789 or LOC100502415 or GRMZM2G363789 or LOC100101532 or GRMZM2G363789 or LOC100280551 or GRMZM2G363789 or LOC100284887 or GRMZM2G363789 or GRMZM2G702176 or GRMZM2G363789 or LOC100216881 or GRMZM2G363789 or GRMZM2G028219 or GRMZM2G363789 or LOC103628533 or GRMZM2G363789 or LOC103627003 or GRMZM2G363789 or LOC100285457 or GRMZM2G363789 or AC205591.4_FGP006 or GRMZM2G363789 or LOC100136880 or GRMZM2G363789 or GRMZM2G019965 or GRMZM2G363789 or AC230013.2_FGP002 or GRMZM2G363789 or LOC100037794 or GRMZM2G363789 or LOC103651099 or GRMZM2G363789 or LOC778438 or GRMZM2G363789 or LOC103650368 or GRMZM2G363789 or LOC100384248 or GRMZM2G363789 or LOC103651934 or GRMZM2G363789 or LOC103648044 or GRMZM2G363789 or LOC103648043 or GRMZM2G363789 or LOC103648040 or GRMZM2G363789 or LOC103647881 or GRMZM2G363789 or LOC103647879 or GRMZM2G363789 or LOC100275926 or GRMZM2G363789 or LOC103646020 or GRMZM2G363789 or GRMZM2G131525 or GRMZM2G363789 or LOC103645320 or GRMZM2G363789 or GRMZM2G149511 or GRMZM2G363789 or LOC103643238 or GRMZM2G363789 or LOC100193740 or GRMZM2G363789 or LOC100273221 or GRMZM2G363789 or LOC100217011 or GRMZM2G363789 or LOC103641348 or GRMZM2G363789 or LOC103642599 or GRMZM2G363789 or GRMZM2G050883 or GRMZM2G363789 or LOC103641351 or GRMZM2G363789 or GRMZM2G022828 or GRMZM2G363789 or GRMZM2G326222 or GRMZM2G363789 or AC205413.4_FGP002 or GRMZM2G363789 or AC205413.4_FGP003 or GRMZM2G363789 or AC205413.4_FGP001 or GRMZM2G363789 or LOC100281950 or GRMZM2G363789.
- 2-Ketoglutarate + Oxygen + 2 H+ + Gibberellin A44 → Suc + CO2 + GA98 in the  Mesophyll cytosol. MR00600[d], no gene assigned.
- H2O + Oxygen + L-Phenylalanine → CO2 + Hydrogen Peroxide + Ammonia + Phenylacetaldehyde in the  Mesophyll plastid. MR00601[q], no gene assigned.
- UDP-Glucuronate + 1,4-Beta-D-Xylan → UDP + Glucuronoxylan-D-Glucuronate in the  Bundle sheath cytosol. MR00604[c], no gene assigned.
- UDP-Glucuronate + 1,4-Beta-D-Xylan → UDP + Glucuronoxylan-D-Glucuronate in the  Mesophyll cytosol. MR00604[d], no gene assigned.
- UDP-Glucose + Coniferyl Aldehyde → H+ + UDP + coniferaldehyde glucoside in the  Mesophyll cytosol. MR00605[d], no gene assigned.
- UDP-Glucose + Sinapaldehyde → H+ + UDP + sinapaldehyde glucoside in the  Mesophyll cytosol. MR00613[d], no gene assigned.
- 4-Hydroxybenzoate + All-Trans-Decaprenyl Diphosphate → Diphosphate + 3-Decaprenyl-4-Hydroxybenzoate in the  Mesophyll cytosol. MR00616[d], encoded by LOC100282174.
- Oxygen + H+ + NADPH + 3-Decaprenyl-4-Hydroxybenzoate → H2O + NADP + 3,4-Dihydroxy-5-All-Trans-Decaprenylbenzoate in the  Mesophyll cytosol. MR00629[d], no gene assigned.
- S-Adenosyl-L-Methionine + 3,4-Dihydroxy-5-All-Trans-Decaprenylbenzoate → Adenosyl-Homo-Cys + H+ + 3-Methoxy-4-Hydroxy-5-All-Trans-Decaprenylbenzoate in the  Mesophyll cytosol. MR00632[d], encoded by LOC100272292 or LOC103635598 or LOC100272292 or LOC103635598 or LOC103635598 or LOC103635598.
- H+ + 3-Methoxy-4-Hydroxy-5-All-Trans-Decaprenylbenzoate → CO2 + 2-Decaprenyl-6-Methoxyphenol in the  Mesophyll cytosol. MR00634[d], no gene assigned.
- Oxygen + H+ + NADPH + 2-Decaprenyl-6-Methoxyphenol → H2O + NADP + 2-Methoxy-6-Decaprenyl-2-Methoxy-1,4-Benzoquinol in the  Mesophyll cytosol. MR00617[d], no gene assigned.
- S-Adenosyl-L-Methionine + 2-Methoxy-6-Decaprenyl-2-Methoxy-1,4-Benzoquinol → Adenosyl-Homo-Cys + H+ + 6-Methoxy-5-Methyl-2-Decaprenyl-1,4-Benzoquinol in the  Mesophyll cytosol. MR00618[d], no gene assigned.
- Oxygen + H+ + NADPH + 3-Nonaprenyl-4-Hydroxybenzoate → H2O + NADP + 3-Nonaprenyl-4,5-Dihydroxybenzoate in the  Mesophyll cytosol. MR00628[d], no gene assigned.
- S-Adenosyl-L-Methionine + 3-Nonaprenyl-4,5-Dihydroxybenzoate → Adenosyl-Homo-Cys + H+ + 3-Methoxy-4-Hydroxy-5-Nonaprenylbenzoate in the  Mesophyll cytosol. MR00631[d], no gene assigned.
- H+ + 3-Methoxy-4-Hydroxy-5-Nonaprenylbenzoate → CO2 + 2-Nonaprenyl-6-Methoxyphenol in the  Mesophyll cytosol. MR00633[d], no gene assigned.
- Oxygen + 2 H+ + 2-Nonaprenyl-6-Methoxyphenol → H2O + 2-Nonaprenyl-6-Methoxy-1,4-Benzoquinol in the  Mesophyll cytosol. MR00621[d], no gene assigned.
- S-Adenosyl-L-Methionine + 2-Nonaprenyl-6-Methoxy-1,4-Benzoquinol → Adenosyl-Homo-Cys + H+ + 6-Methoxy-5-Methyl-2-Nonaprenyl-1,4-Benzoquinol in the  Mesophyll cytosol. MR00622[d], no gene assigned.
- 1-Dodecanol + arachidoyl-CoA → CoA + Medium-Chain-Esters in the  Mesophyll cytosol. MR00637[d], no gene assigned.
- 3 UDP-D-Xylose + 1-4-Beta-D-Glucan → 3 UDP + Xyloglucans-Xylose in the  Mesophyll cytosol. MR00639[d], no gene assigned.
- Xyloglucans-Xylose + UDP-Alpha-D-Galactose → UDP + Xyloglucans-Galactose in the  Mesophyll cytosol. MR00640[d], encoded by GRMZM2G332548 or LOC100283659 or GRMZM2G332548 or LOC103639558 or LOC100283659 or LOC103639558.
- GDP-L-Fucose + Xyloglucans-Galactose + GDP-L-Galactose → 2 GDP + Xyloglucans in the  Mesophyll cytosol. MR00641[d], no gene assigned.
- 2-Ketoglutarate + Oxygen + Gibberellin A12 → Suc + CO2 + GA110 in the  Mesophyll cytosol. MR00642[d], no gene assigned.
- UDP-Glucose + Dihydroconiferyl Alcohol → H+ + UDP + dihydroconiferyl alcohol glucoside in the  Mesophyll cytosol. MR00643[d], no gene assigned.
- NADP + Hexanoyl-[Acp] ⇌ H+ + NADPH + Hex-2-Enoyl-Acps in the  Bundle sheath cytosol. MR00648[c], no gene assigned.
- NADP + Hexanoyl-[Acp] ⇌ H+ + NADPH + Hex-2-Enoyl-Acps in the  Mesophyll cytosol. MR00648[d], no gene assigned.
- NADP + Decanoyl-Acps ⇌ H+ + NADPH + Trans-D2-Decenoyl-Acps in the  Bundle sheath cytosol. MR00652[c], no gene assigned.
- NADP + Decanoyl-Acps ⇌ H+ + NADPH + Trans-D2-Decenoyl-Acps in the  Mesophyll cytosol. MR00652[d], no gene assigned.
- NADP + Hexadecanoyl-[Acp] → H+ + NADPH + 2-Hexadecenoyl-Acps in the  Bundle sheath cytosol. MR00663[c], no gene assigned.
- Malonyl-[Acyl-Carrier Protein] + 2-Hexadecenoyl-Acps → CO2 + Acp + 3-Oxo-Petroselinoyl-Acps in the  Bundle sheath cytosol. MR00582[c], no gene assigned.
- NADP + 3-Oxo-Petroselinoyl-Acps → H+ + NADPH + R-3-Hydroxypetroselinoyl-Acps in the  Bundle sheath cytosol. MR00667[c], encoded by LOC100273168 or LOC100272980 or LOC100273168 or LOC100272980 or LOC100273168 or LOC100274506 or LOC100273168 or LOC103646607 or LOC100272980 or LOC100272980 or LOC100272980 or LOC100274506 or LOC100272980 or LOC103646607 or LOC100272980 or LOC100274506 or LOC100272980 or LOC103646607 or LOC100274506 or LOC103646607.
- R-3-Hydroxypetroselinoyl-Acps → H2O + Petrosel-2-Enoyl-Acps in the  Bundle sheath cytosol. MR00668[c], no gene assigned.
- NADPH + Petrosel-2-Enoyl-Acps → NADP + Petroselinoyl-Acps in the  Bundle sheath cytosol. MR00669[c], no gene assigned.
- H2O + Petroselinoyl-Acps → Acp + (6Z)-Octadecenoic Acid in the  Bundle sheath cytosol. MR00666[c], no gene assigned.
- NADP + Hexadecanoyl-[Acp] → H+ + NADPH + 2-Hexadecenoyl-Acps in the  Bundle sheath mitochondria. MR00663[m], no gene assigned.
- 2-Hexadecenoyl-Acps + Malonyl-[Acyl-Carrier Protein] → CO2 + Acp + 3-Oxo-Petroselinoyl-Acps in the  Bundle sheath mitochondria. MR00582[m], no gene assigned.
- NADP + 3-Oxo-Petroselinoyl-Acps → H+ + NADPH + R-3-Hydroxypetroselinoyl-Acps in the  Bundle sheath mitochondria. MR00667[m], encoded by LOC100273168 or LOC100272980 or LOC100273168 or LOC100272980 or LOC100273168 or LOC100274506 or LOC100273168 or LOC103646607 or LOC100272980 or LOC100272980 or LOC100272980 or LOC100274506 or LOC100272980 or LOC103646607 or LOC100272980 or LOC100274506 or LOC100272980 or LOC103646607 or LOC100274506 or LOC103646607.
- R-3-Hydroxypetroselinoyl-Acps → H2O + Petrosel-2-Enoyl-Acps in the  Bundle sheath mitochondria. MR00668[m], no gene assigned.
- NADPH + Petrosel-2-Enoyl-Acps → NADP + Petroselinoyl-Acps in the  Bundle sheath mitochondria. MR00669[m], no gene assigned.
- H2O + Petroselinoyl-Acps → Acp + (6Z)-Octadecenoic Acid in the  Bundle sheath mitochondria. MR00666[m], no gene assigned.
- H2O + Oxygen + Primary-Amines ⇌ Ammonia + Hydrogen Peroxide + Aldehyde in the  Bundle sheath cytosol. MR00675[c], encoded by LOC103641531 or LOC100502189 or LOC103641531 or GRMZM2G009114 or LOC103641531 or LOC103626931 or LOC103641531 or AC186500.3_FGP001 or LOC103641531 or GRMZM2G139028 or LOC103641531 or AC197757.3_FGP003 or LOC103641531 or GRMZM2G430115 or LOC103641531 or LOC100279491 or LOC103641531 or GRMZM2G473915 or LOC103641531 or LOC100383438 or LOC100502189 or GRMZM2G009114 or LOC100502189 or LOC103626931 or LOC100502189 or AC186500.3_FGP001 or LOC100502189 or GRMZM2G139028 or LOC100502189 or AC197757.3_FGP003 or LOC100502189 or GRMZM2G430115 or LOC100502189 or LOC100279491 or LOC100502189 or GRMZM2G473915 or LOC100502189 or LOC100383438 or GRMZM2G009114 or LOC103626931 or GRMZM2G009114 or AC186500.3_FGP001 or GRMZM2G009114 or GRMZM2G139028 or GRMZM2G009114 or AC197757.3_FGP003 or GRMZM2G009114 or GRMZM2G430115 or GRMZM2G009114 or LOC100279491 or GRMZM2G009114 or GRMZM2G473915 or GRMZM2G009114 or LOC100383438 or LOC103626931 or AC186500.3_FGP001 or LOC103626931 or GRMZM2G139028 or LOC103626931 or AC197757.3_FGP003 or LOC103626931 or GRMZM2G430115 or LOC103626931 or LOC100279491 or LOC103626931 or GRMZM2G473915 or LOC103626931 or LOC100383438 or AC186500.3_FGP001 or GRMZM2G139028 or AC186500.3_FGP001 or AC197757.3_FGP003 or AC186500.3_FGP001 or GRMZM2G430115 or AC186500.3_FGP001 or LOC100279491 or AC186500.3_FGP001 or GRMZM2G473915 or AC186500.3_FGP001 or LOC100383438 or GRMZM2G139028 or AC197757.3_FGP003 or GRMZM2G139028 or GRMZM2G430115 or GRMZM2G139028 or LOC100279491 or GRMZM2G139028 or GRMZM2G473915 or GRMZM2G139028 or LOC100383438 or AC197757.3_FGP003 or GRMZM2G430115 or AC197757.3_FGP003 or LOC100279491 or AC197757.3_FGP003 or GRMZM2G473915 or AC197757.3_FGP003 or LOC100383438 or GRMZM2G430115 or LOC100279491 or GRMZM2G430115 or GRMZM2G473915 or GRMZM2G430115 or LOC100383438 or LOC100279491 or GRMZM2G473915 or LOC100279491 or LOC100383438 or GRMZM2G473915 or LOC100383438.